A KEGG organism pathway
Organism: Leisingera sp. NJS201 (Prokaryotes > Bacteria > Alphaproteobacteria > Leisingera)
The steps and any description are KEGG's general ones. This genome's genes are matched to them by orthology.

## Reaction sequence 1
Step 1: D-Glucose 1-phosphate => dTDP-glucose. dTTP + D-Glucose 1-phosphate <=> Diphosphate + dTDP-glucose (R02328, EC 2.7.7.24). Catalysed by glucose-1-phosphate thymidylyltransferase: rfbA (ETW23_23485).
Step 2: dTDP-glucose => dTDP-4-oxo-6-deoxy-D-glucose. dTDP-glucose <=> dTDP-4-oxo-6-deoxy-D-glucose + H2O (R06513, EC 4.2.1.46). Catalysed by dTDP-glucose 4,6-dehydratase: rfbB (ETW23_23470).
Step 3: dTDP-4-oxo-6-deoxy-D-glucose <=> dTDP-4-dehydro-beta-L-rhamnose (R06514, EC 5.1.3.13). Catalysed by dTDP-4-dehydrorhamnose 3,5-epimerase: rfbC (ETW23_23465).
Step 4: dTDP-4-dehydro-beta-L-rhamnose => dTDP-L-rhamnose. dTDP-L-rhamnose + NADP+ <=> dTDP-4-dehydro-beta-L-rhamnose + NADPH + H+ (R02777, EC 1.1.1.133). Catalysed by dTDP-4-dehydrorhamnose reductase: rfbD (ETW23_23480).

The pathway described above: Polyketide sugar unit biosynthesis - Leisingera sp. NJS201
KEGG pathway lev00523
Class: Metabolism > Metabolism of terpenoids and polyketides

## Modules complete in this genome
dTDP-L-Rha biosynthesis, Glc-1P => dTDP-L-Rha (M00793)
